Arginine and proline metabolism in Firmicutes bacterium CAG:102
Subsystem of 1262998.0 (lanl/friendlyNets), a genome-scale metabolic model of Firmicutes bacterium CAG:102. It holds 14 reactions and 11 genes.
The model file names no subsystems; reactions are grouped by the subsystem or pathway that their identifiers have in BiGG, VMH, KEGG or MetaCyc, so a group may be only a fragment of its pathway.

1. N2-Acetyl-L-ornithine:2-oxoglutarate aminotransferase (rxn01637_c0), EC 2.6.1.11
   2-Oxoglutarate + N-Acetylornithine <-> 2-Acetamido-5-oxopentanoate + L-Glutamate  (cytosol)
   Genes: CCX39206.1

2. ATP:L-glutamate 5-phosphotransferase (rxn00179_c0), EC 2.7.2.11
   L-Glutamate + ATP -> L-Glutamyl 5-phosphate + ADP  (cytosol)
   Genes: CCX40540.1

3. L-glutamate-5-semialdehyde:NADP+ 5-oxidoreductase (phosphorylating) (rxn02373_c0), EC 1.2.1.41
   NADPH + H+ + L-Glutamyl 5-phosphate -> L-Glutamate5-semialdehyde + NADP + Phosphate  (cytosol)
   Genes: CCX40536.1

4. L-glutamate 5-semialdehyde dehydratase (spontaneous) (rxn02374_c0)
   L-Glutamate5-semialdehyde -> H2O + H+ + 1-Pyrroline-5-carboxylate  (cytosol)

5. L-Proline:NADP+ 5-oxidoreductase (rxn00931_c0), EC 1.5.1.2
   NADP + L-Proline <-> 1-Pyrroline-5-carboxylate + NADPH + 2 H+  (cytosol)
   Genes: CCX39835.1

6. L-Proline:NAD+ 5-oxidoreductase (rxn00929_c0), EC 1.5.1.2
   NAD + L-Proline <-> NADH + 2 H+ + 1-Pyrroline-5-carboxylate  (cytosol)
   Genes: CCX39835.1

7. Acetyl-CoA:L-glutamate N-acetyltransferase (rxn00192_c0), EC 2.3.1.1
   Acetyl-CoA + L-Glutamate -> N-Acetyl-L-glutamate + CoA + H+  (cytosol)
   Genes: CCX39969.1 or CCX39208.1

8. N2-Acetyl-L-ornithine:L-glutamate N-acetyltransferase (rxn01636_c0), EC 2.3.1.35
   N-Acetylornithine + L-Glutamate <-> Ornithine + N-Acetyl-L-glutamate  (cytosol)
   Genes: CCX39208.1

9. Carbamoyl-phosphate:L-ornithine carbamoyltransferase (rxn01019_c0), EC 2.1.3.3
   Ornithine + Carbamoylphosphate -> Phosphate + H+ + Citrulline  (cytosol)
   Genes: CCX39205.1

10. ATP:N-acetyl-L-glutamate 5-phosphotransferase (rxn01917_c0), EC 2.7.2.8
   ATP + N-Acetyl-L-glutamate <-> n-acetylglutamyl-phosphate + ADP  (cytosol)
   Genes: CCX39207.1

11. N-acetyl-L-glutamate-5-semialdehyde:NADP+ 5-oxidoreductase (phosphrylating) (rxn02465_c0), EC 1.2.1.38
   NADPH + H+ + n-acetylglutamyl-phosphate -> NADP + Phosphate + 2-Acetamido-5-oxopentanoate  (cytosol)
   Genes: CCX39209.1

12. N-Carbamoylputrescine amidohydrolase (rxn00853_c0), EC 3.5.1.53
   N-Carbamoylputrescine + H2O + 2 H+ -> CO2 + NH3 + Putrescine  (cytosol)
   Genes: CCX40625.1

13. 4-Aminobutyraldehyde:NAD+ oxidoreductase (rxn01459_c0), EC 1.2.1.3
   4-Aminobutanal + H2O + NADP -> GABA + NADPH + 2 H+  (cytosol)
   Genes: CCX40321.1

14. 4-aminobutanal:NAD+ 1-oxidoreductase (rxn01851_c0), EC 1.2.1.-, 1.2.1.19, 1.2.1.3
   H2O + NAD + 4-Aminobutanal -> NADH + 2 H+ + GABA  (cytosol)
   Genes: CCX40321.1

Genes: CCX40540.1, CCX39969.1, CCX39208.1, CCX39206.1, CCX39207.1, CCX39835.1, CCX40625.1, CCX40321.1, CCX40536.1, CCX39209.1, CCX39205.1